Fatty acid elongation in Lacticaseibacillus rhamnosus
Subsystem of Lactobacillus rhamnosus strain ASCC 3016 (Tjmoutinho/Lactobacillus), a genome-scale metabolic model of Lacticaseibacillus rhamnosus. It holds 6 reactions and 1 gene.
The model file names no subsystems; reactions are grouped by the subsystem or pathway that their identifiers have in BiGG, VMH, KEGG or MetaCyc, so a group may be only a fragment of its pathway.

reaction | equation | compartment | EC | gene rule | PMID
rxn03248_c: Hexanoyl-CoA:acetyl-CoA C-acyltransferase | Acetyl-CoA + Hexanoyl-CoA ⇌ CoA + 3-Oxooctanoyl-CoA | cytosol | 2.3.1.16 | 47715_._209_._peg_._2925 | -
rxn02680_c: Octanoyl-CoA:acetyl-CoA C-acyltransferase | Acetyl-CoA + Octanoyl-CoA ⇌ CoA + 3-Oxodecanoyl-CoA | cytosol | 2.3.1.16 | 47715_._209_._peg_._2925 | -
rxn02804_c: myristoyl-CoA:acetylCoA C-myristoyltransferase | Acetyl-CoA + Myristoyl-CoA ⇌ CoA + 3-Oxopalmitoyl-CoA | cytosol | 2.3.1.155, 2.3.1.16 | 47715_._209_._peg_._2925 | -
rxn03243_c: Decanoyl-CoA:acetyl-CoA C-acyltransferase | Acetyl-CoA + Decanoyl-CoA ⇌ CoA + 3-Oxododecanoyl-CoA | cytosol | 2.3.1.16 | 47715_._209_._peg_._2925 | -
rxn00874_c: butanoyl-CoA:acetyl-CoA C-butanoyltransferase | Acetyl-CoA + Butyryl-CoA ⇌ CoA + 3-Oxohexanoyl-CoA | cytosol | 2.3.1.16, 2.3.1.9 | 47715_._209_._peg_._2925 or 47715_._209_._peg_._2925 | -
rxn06510_c: Lauroyl-CoA:acetyl-CoA C-acyltransferase | Acetyl-CoA + Lauroyl-CoA ⇌ CoA + 3-Oxotetradecanoyl-CoA | cytosol | 2.3.1.16 | 47715_._209_._peg_._2925 | -